One subsystem of Cupriavidus_1 (cgj-tang/MAMBO_MCMC_run), a genome-scale metabolic model of an organism or community that the file does not name: 10 reactions and 17 genes.
The model file names no subsystems; reactions are grouped by the subsystem or pathway that their identifiers have in BiGG, VMH, KEGG or MetaCyc, so a group may be only a fragment of its pathway.

reaction | equation | compartment | EC | gene rule | PMID
3-Carboxy-3-hydroxy-4-methylpentanoate 3-methyl-2-oxobutanoate-lyase | H2O + Acetyl-CoA + 3-Methyl-2-oxobutanoate -> CoA + H+ + 2-Isopropylmalate | cytosol_0 | 2.3.3.13, 4.1.3.12 | (kb|g.1152.peg.3584) or (kb|g.1152.peg.877) | -
2-Isopropylmalate hydro-lyase | 2-Isopropylmalate <-> H2O + 2-Isopropylmaleate | cytosol_0 | 4.2.1.33 | ((kb|g.1152.peg.3300) or (kb|g.1152.peg.2860) or (kb|g.1152.peg.6204) or (kb|g.1152.peg.222) or (kb|g.1152.peg.1280)) or ((kb|g.1152.peg.1815) or (kb|g.1152.peg.15) or (kb|g.1152.peg.2711) or (kb|g.1152.peg.6131) or (kb|g.1152.peg.3137)) | -
3-Isopropylmalate hydro-lyase | 3-Isopropylmalate <-> H2O + 2-Isopropylmaleate | cytosol_0 | 4.2.1.33 | ((kb|g.1152.peg.1815) or (kb|g.1152.peg.15) or (kb|g.1152.peg.2711) or (kb|g.1152.peg.6131) or (kb|g.1152.peg.3137)) and ((kb|g.1152.peg.3300) or (kb|g.1152.peg.2860) or (kb|g.1152.peg.6204) or (kb|g.1152.peg.222) or (kb|g.1152.peg.1280)) | -
L-Isoleucine:NAD+ oxidoreductase(deaminating) | H2O + NAD + L-Isoleucine <-> NADH + NH3 + H+ + 3MOP | cytosol_0 | 1.4.1.9 | kb|g.1152.peg.3329 | -
2 3 Dihydroxy 3 methylpentanoate hydro lyase | 2,3-Dihydroxy-3-methylvalerate -> H2O + 3MOP | cytosol_0 | 4.2.1.9 | (kb|g.1152.peg.3243) or (kb|g.1152.peg.2016) | -
3-Isopropylmalate:NAD+ oxidoreductase | NAD + 3-Isopropylmalate <-> NADH + H+ + 2-isopropyl-3-oxosuccinate | cytosol_0 | 1.1.1.85 | kb|g.1152.peg.2400 | -
2-Oxo-4-methyl-3-carboxypentanoate decarboxylation | H+ + 2-isopropyl-3-oxosuccinate -> CO2 + 4MOP | cytosol_0 | - | unknown gene | -
2 3 Dihydroxy 3 methylpentanoate NADP oxidoreductase | NADP + 2,3-Dihydroxy-3-methylvalerate <-> NADPH + H+ + (R)-3-Hydroxy-3-methyl-2-oxopentanoate | cytosol_0 | 1.1.1.86 | kb|g.1152.peg.441 | -
(S)-2-Aceto-2-hydroxybutanoate:NADP+ oxidoreductase (isomerizing) | 2-Aceto-2-hydroxybutanoate <-> (R)-3-Hydroxy-3-methyl-2-oxopentanoate | cytosol_0 | 1.1.1.86, 5.4.99.3 | kb|g.1152.peg.441 | -
2 3 Dihydroxy 3 methylbutanoate NADP oxidoreductase | NADP + 2,3-Dihydroxy-isovalerate <-> NADPH + H+ + 2-Oxo-3-hydroxyisovalerate | cytosol_0 | 1.1.1.86 | kb|g.1152.peg.441 | -

Genes: kb|g.1152.peg.3584, kb|g.1152.peg.877, kb|g.1152.peg.3329, kb|g.1152.peg.3243, kb|g.1152.peg.2016, kb|g.1152.peg.2400, kb|g.1152.peg.441, kb|g.1152.peg.3300, kb|g.1152.peg.2860, kb|g.1152.peg.6204, kb|g.1152.peg.222, kb|g.1152.peg.1280, kb|g.1152.peg.1815, kb|g.1152.peg.15, kb|g.1152.peg.2711, kb|g.1152.peg.6131, kb|g.1152.peg.3137

Subsystem: Valine, leucine and isoleucine biosynthesis